Metabolic pathways - Geobacillus thermoleovorans KCTC 3570 (part 5 of 8)
KEGG pathway gtk01100
Organism: Geobacillus thermoleovorans KCTC 3570 (Prokaryotes > Bacteria > Bacilli > Geobacillus)
Derived from the reference map by orthology, which does not show that the pathway is active here.

## Tryptophan biosynthesis, chorismate => tryptophan (module M00023, partly present)
2) Anthranilate <=> N-(5-Phospho-D-ribosyl)anthranilate. N-(5-Phospho-D-ribosyl)anthranilate + Diphosphate <=> Anthranilate + 5-Phospho-alpha-D-ribose 1-diphosphate (R01073, EC 2.4.2.18). Catalysed by anthranilate phosphoribosyltransferase: trpD (GT3570_10490).
3) N-(5-Phospho-D-ribosyl)anthranilate <=> 1-(2-Carboxyphenylamino)-1-deoxy-D-ribulose 5-phosphate (R03509, EC 5.3.1.24). Catalysed by phosphoribosylanthranilate isomerase: GT3570_10480.
4) 1-(2-Carboxyphenylamino)-1-deoxy-D-ribulose 5-phosphate <=> Indoleglycerol phosphate. 1-(2-Carboxyphenylamino)-1-deoxy-D-ribulose 5-phosphate <=> Indoleglycerol phosphate + CO2 + H2O (R03508, EC 4.1.1.48). Catalysed by indole-3-glycerol phosphate synthase: GT3570_10485.
5) Indoleglycerol phosphate <=> L-Tryptophan. L-Serine + Indoleglycerol phosphate <=> L-Tryptophan + D-Glyceraldehyde 3-phosphate + H2O (R02722, EC 4.2.1.20). Catalysed by tryptophan synthase alpha chain: GT3570_10470; tryptophan synthase beta chain: GT3570_09950, GT3570_10475.

## De novo pyrimidine biosynthesis, glutamine (+ PRPP) => UMP (module M00051, partly present)
1) L-Glutamine <=> Carbamoyl phosphate. 2 ATP + L-Glutamine + HCO3- + H2O <=> 2 ADP + Orthophosphate + L-Glutamate + Carbamoyl phosphate (R00575, EC 6.3.5.5). Catalysed by carbamoyl-phosphate synthase large subunit: GT3570_03885, GT3570_05415, GT3570_15245; carbamoyl-phosphate synthase small subunit: GT3570_03880, GT3570_05410.
2) Carbamoyl phosphate <=> N-Carbamoyl-L-aspartate. Carbamoyl phosphate + L-Aspartate <=> Orthophosphate + N-Carbamoyl-L-aspartate (R01397, EC 2.1.3.2). Catalysed by aspartate carbamoyltransferase catalytic subunit: GT3570_05400.
3) N-Carbamoyl-L-aspartate <=> (S)-Dihydroorotate. (S)-Dihydroorotate + H2O <=> N-Carbamoyl-L-aspartate (R01993, EC 3.5.2.3). Catalysed by dihydroorotase: GT3570_05405.
4) (S)-Dihydroorotate <=> Orotate. (S)-Dihydroorotate + NAD+ <=> Orotate + H+ + NADH (R01869, EC 1.3.1.14). Catalysed by dihydroorotate dehydrogenase electron transfer subunit: GT3570_05420; dihydroorotate dehydrogenase (NAD+) catalytic subunit: GT3570_05425.
5) Orotate + 5-Phospho-alpha-D-ribose 1-diphosphate <=> Orotidine 5'-phosphate. Orotidine 5'-phosphate + Diphosphate <=> Orotate + 5-Phospho-alpha-D-ribose 1-diphosphate (R01870, EC 2.4.2.10). Catalysed by orotate phosphoribosyltransferase: GT3570_05435.
6) Orotidine 5'-phosphate <=> UMP. Orotidine 5'-phosphate <=> UMP + CO2 (R00965, EC 4.1.1.23). Catalysed by orotidine-5'-phosphate decarboxylase: GT3570_05430.

## Pyrimidine deoxyribonucleotide biosynthesis, UDP => dTTP (module M00938, partly present)
1) UDP <=> dUDP. Reaction R02018 (GT3570_04405, GT3570_11740, GT3570_04410, GT3570_13555), as in step 7 of module M00053.
2) dUDP <=> dUTP. Reaction R02331 (GT3570_10520), as in step 8 of module M00053.
3) dUTP <=> dUMP. Reaction R02100. No gene is listed for this step.
4) dUMP <=> dTMP. dUMP + 5,10-Methylenetetrahydrofolate <=> Dihydrofolate + dTMP (R02101, EC 2.1.1.45). Catalysed by thymidylate synthase: GT3570_08490.
5) dTMP <=> dTDP. ATP + dTMP <=> ADP + dTDP (R02094, EC 2.7.4.9). Catalysed by dTMP kinase: GT3570_00115.
6) dTDP <=> dTTP. ATP + dTDP <=> ADP + dTTP (R02093, EC 2.7.4.6). Catalysed by nucleoside-diphosphate kinase: GT3570_10520.

## Homoprotocatechuate degradation, homoprotocatechuate => 2-oxohept-3-enedioate (module M00533, partly present)
1) 3,4-Dihydroxyphenylacetate <=> 2-Hydroxy-5-carboxymethylmuconate semialdehyde. Reaction R03303. No gene is listed for this step.
2) 2-Hydroxy-5-carboxymethylmuconate semialdehyde <=> 5-Carboxymethyl-2-hydroxymuconate. 2-Hydroxy-5-carboxymethylmuconate semialdehyde + NAD+ + H2O <=> 5-Carboxymethyl-2-hydroxymuconate + NADH + H+ (R04418, EC 1.2.1.60). Catalysed by 5-carboxymethyl-2-hydroxymuconic-semialdehyde dehydrogenase: GT3570_14770.
3) 5-Carboxymethyl-2-hydroxymuconate <=> 5-Carboxy-2-oxohept-3-enedioate (R04379, EC 5.3.3.10). Catalysed by 5-carboxymethyl-2-hydroxymuconate isomerase: GT3570_14775.
4) 5-Carboxy-2-oxohept-3-enedioate <=> 2-Hydroxyhepta-2,4-dienedioate. 5-Carboxy-2-oxohept-3-enedioate <=> 2-Hydroxyhepta-2,4-dienedioate + CO2 (R04380, EC 4.1.1.68). Catalysed by 5-oxopent-3-ene-1,2,5-tricarboxylate decarboxylase / 2-hydroxyhepta-2,4-diene-1,7-dioate isomerase: GT3570_14780, GT3570_14785.
5) 2-Hydroxyhepta-2,4-dienedioate <=> 2-Oxohept-3-enedioate. 2-Oxohept-3-enedioate <=> 2-Hydroxyhepta-2,4-dienedioate (R04134, EC 5.3.3.-). Catalysed by 5-oxopent-3-ene-1,2,5-tricarboxylate decarboxylase / 2-hydroxyhepta-2,4-diene-1,7-dioate isomerase: GT3570_14780, GT3570_14785.

## Adenine ribonucleotide degradation, AMP => Urate (module M00958, partly present)
1) AMP <=> IMP. Reaction R00181. No gene is listed for this step.
2) IMP <=> Inosine. IMP + H2O <=> Inosine + Orthophosphate (R01126, EC 3.1.3.5). Catalysed by 5'-nucleotidase: GT3570_08425, GT3570_14575.
3) From the substrate of step 1: AMP <=> Adenosine. AMP + H2O <=> Adenosine + Orthophosphate (R00183, EC 3.1.3.5). Catalysed by 5'-nucleotidase: GT3570_08425, GT3570_14575.
4) Adenosine <=> Inosine. Adenosine + H2O <=> Inosine + Ammonia (R01560, EC 3.5.4.4). Catalysed by purine-nucleoside/S-methyl-5'-thioadenosine phosphorylase / adenosine deaminase: GT3570_05345.
5) Inosine <=> Hypoxanthine. Inosine + Orthophosphate <=> Hypoxanthine + alpha-D-Ribose 1-phosphate (R01863, EC 2.4.2.1). Catalysed by purine-nucleoside phosphorylase: GT3570_11025; purine-nucleoside phosphorylase: GT3570_07620; purine-nucleoside/S-methyl-5'-thioadenosine phosphorylase / adenosine deaminase: GT3570_05345.
6) Hypoxanthine <=> Xanthine. Reaction R01768 or R01769. No gene is listed for this step.
7) Xanthine <=> Urate. Reaction R02103 or R02107. No gene is listed for this step.

## Phenylalanine biosynthesis, chorismate => phenylpyruvate => phenylalanine (module M00024, partly present)
1) Chorismate <=> Prephenate (R01715, EC 5.4.99.5). Catalysed by chorismate mutase: GT3570_10500; chorismate mutase: GT3570_12760; 3-deoxy-7-phosphoheptulonate synthase / chorismate mutase: GT3570_13755.
2) Prephenate <=> Phenylpyruvate. Prephenate <=> Phenylpyruvate + H2O + CO2 (R01373, EC 4.2.1.51). Catalysed by prephenate dehydratase: GT3570_12755.
3) Phenylpyruvate <=> L-Phenylalanine. L-Phenylalanine + 2-Oxoglutarate <=> Phenylpyruvate + L-Glutamate (R00694, EC 2.6.1.1, 2.6.1.9). Catalysed by aspartate aminotransferase: GT3570_10330; histidinol-phosphate aminotransferase: GT3570_10465.

## Tyrosine biosynthesis, chorismate => HPP => tyrosine (module M00025, partly present)
1) Chorismate <=> Prephenate. Reaction R01715 (GT3570_10500, GT3570_12760, GT3570_13755), as in step 1 of module M00024.
2) Prephenate <=> 3-(4-Hydroxyphenyl)pyruvate. Prephenate + NAD+ <=> 3-(4-Hydroxyphenyl)pyruvate + CO2 + NADH + H+ (R01728, EC 1.3.1.12). Catalysed by prephenate dehydrogenase: GT3570_10460.
3) 3-(4-Hydroxyphenyl)pyruvate <=> L-Tyrosine. L-Tyrosine + 2-Oxoglutarate <=> 3-(4-Hydroxyphenyl)pyruvate + L-Glutamate (R00734, EC 2.6.1.1, 2.6.1.9). Catalysed by aspartate aminotransferase: GT3570_10330; histidinol-phosphate aminotransferase: GT3570_10465.

## C10-C20 isoprenoid biosynthesis, bacteria (module M00364, partly present)
1) Dimethylallyl diphosphate + Isopentenyl diphosphate <=> Geranyl diphosphate. Dimethylallyl diphosphate + Isopentenyl diphosphate <=> Diphosphate + Geranyl diphosphate (R01658, EC 2.5.1.1). Catalysed by geranylgeranyl diphosphate synthase, type II: GT3570_11605.
2) Geranyl diphosphate + Isopentenyl diphosphate <=> trans,trans-Farnesyl diphosphate. Geranyl diphosphate + Isopentenyl diphosphate <=> Diphosphate + trans,trans-Farnesyl diphosphate (R02003, EC 2.5.1.10). Catalysed by geranylgeranyl diphosphate synthase, type II: GT3570_11605.
3) trans,trans-Farnesyl diphosphate + Isopentenyl diphosphate <=> Geranylgeranyl diphosphate. trans,trans-Farnesyl diphosphate + Isopentenyl diphosphate <=> Diphosphate + Geranylgeranyl diphosphate (R02061, EC 2.5.1.29). Catalysed by geranylgeranyl diphosphate synthase, type II: GT3570_11605.

## C1-unit interconversion, prokaryotes (module M00140, partly present)
1) Tetrahydrofolate <=> 5,10-Methylenetetrahydrofolate. 5,10-Methylenetetrahydrofolate + Glycine + H2O <=> Tetrahydrofolate + L-Serine (R00945, EC 2.1.2.1). Catalysed by glycine hydroxymethyltransferase: GT3570_16535.
2) 5,10-Methylenetetrahydrofolate <=> 5,10-Methenyltetrahydrofolate. 5,10-Methylenetetrahydrofolate + NADP+ <=> 5,10-Methenyltetrahydrofolate + NADPH (R01220, EC 1.5.1.5). Catalysed by methylenetetrahydrofolate dehydrogenase (NADP+) / methenyltetrahydrofolate cyclohydrolase: GT3570_11620.
3) 5,10-Methenyltetrahydrofolate <=> 10-Formyltetrahydrofolate. 5,10-Methenyltetrahydrofolate + H2O <=> 10-Formyltetrahydrofolate + H+ (R01655, EC 3.5.4.9). Catalysed by methylenetetrahydrofolate dehydrogenase (NADP+) / methenyltetrahydrofolate cyclohydrolase: GT3570_11620.
4) 10-Formyltetrahydrofolate <=> Tetrahydrofolate. Reaction R00943. No gene is listed for this step.

## Propanoyl-CoA metabolism, propanoyl-CoA => succinyl-CoA (module M00741, partly present)
1) Propanoyl-CoA <=> (S)-Methylmalonyl-CoA. ATP + Propanoyl-CoA + HCO3- <=> ADP + Orthophosphate + (S)-Methylmalonyl-CoA (R01859, EC 6.4.1.3). Catalysed by propionyl-CoA carboxylase beta subunit: GT3570_11195.
2) (S)-Methylmalonyl-CoA <=> (R)-Methylmalonyl-CoA. (R)-Methylmalonyl-CoA <=> (S)-Methylmalonyl-CoA (R02765, EC 5.1.99.1). Catalysed by methylmalonyl-CoA/ethylmalonyl-CoA epimerase: GT3570_11200.
3) (R)-Methylmalonyl-CoA <=> Succinyl-CoA (R00833, EC 5.4.99.2). Catalysed by methylmalonyl-CoA mutase: GT3570_11240, GT3570_11245.

## Isoleucine biosynthesis, pyruvate => 2-oxobutanoate (module M00535, partly present)
1) Pyruvate <=> (R)-2-Methylmalate. Reaction R07399. No gene is listed for this step.
2) (R)-2-Methylmalate <=> 2-Methylmaleate. (R)-2-Methylmalate <=> 2-Methylmaleate + H2O (R03896, EC 4.2.1.35). Catalysed by 3-isopropylmalate/(R)-2-methylmalate dehydratase large subunit: GT3570_13015; 3-isopropylmalate/(R)-2-methylmalate dehydratase small subunit: GT3570_13010.
3) 2-Methylmaleate <=> D-erythro-3-Methylmalate. 2-Methylmaleate + H2O <=> D-erythro-3-Methylmalate (R03898, EC 4.2.1.35). Catalysed by 3-isopropylmalate/(R)-2-methylmalate dehydratase large subunit: GT3570_13015; 3-isopropylmalate/(R)-2-methylmalate dehydratase small subunit: GT3570_13010.
4) D-erythro-3-Methylmalate <=> 2-Oxobutanoate. 2-Oxobutanoate + CO2 + NADH + H+ <=> D-erythro-3-Methylmalate + NAD+ (R00994, EC 1.1.1.85). Catalysed by 3-isopropylmalate dehydrogenase: GT3570_13020.

## UDP-ManNAc3NAcA biosynthesis, UDP-GlcNAc => UDP-ManNAc3NAcA (module M01035, partly present)
1) UDP-N-acetyl-alpha-D-glucosamine <=> UDP-N-acetyl-2-amino-2-deoxy-D-glucuronate. UDP-N-acetyl-alpha-D-glucosamine + 2 NAD+ + H2O <=> UDP-N-acetyl-2-amino-2-deoxy-D-glucuronate + 2 NADH + 2 H+ (R00421, EC 1.1.1.136). Catalysed by UDP-N-acetyl-D-glucosamine dehydrogenase: GT3570_15450.
2) UDP-N-acetyl-2-amino-2-deoxy-D-glucuronate <=> UDP-2-acetamido-2-deoxy-alpha-D-ribo-hex-3-uluronate. UDP-N-acetyl-2-amino-2-deoxy-D-glucuronate + NAD+ <=> UDP-2-acetamido-2-deoxy-alpha-D-ribo-hex-3-uluronate + NADH + H+ (R10140, EC 1.1.1.335). Catalysed by UDP-N-acetyl-2-amino-2-deoxyglucuronate dehydrogenase: GT3570_15455.
3) UDP-2-acetamido-2-deoxy-alpha-D-ribo-hex-3-uluronate <=> UDP-2-acetamido-3-amino-2,3-dideoxy-alpha-D-glucuronate. Reaction R10141. No gene is listed for this step.
4) UDP-2-acetamido-3-amino-2,3-dideoxy-alpha-D-glucuronate <=> UDP-2,3-diacetamido-2,3-dideoxy-alpha-D-glucuronate. Reaction R10100. No gene is listed for this step.
5) UDP-2,3-diacetamido-2,3-dideoxy-alpha-D-glucuronate <=> UDP-2,3-diacetamido-2,3-dideoxy-alpha-D-mannuronate (R09600, EC 5.1.3.23). Catalysed by UDP-GlcNAc3NAcA epimerase: GT3570_15435.

## Serine biosynthesis, glycerate-3P => serine (module M00020, partly present)
1) 3-Phospho-D-glycerate <=> 3-Phosphonooxypyruvate. 3-Phospho-D-glycerate + NAD+ <=> 3-Phosphonooxypyruvate + NADH + H+ (R01513, EC 1.1.1.95). Catalysed by D-3-phosphoglycerate dehydrogenase / 2-oxoglutarate reductase: GT3570_10715.
2) 3-Phosphonooxypyruvate <=> O-Phospho-L-serine. O-Phospho-L-serine + 2-Oxoglutarate <=> 3-Phosphonooxypyruvate + L-Glutamate (R04173, EC 2.6.1.52). Catalysed by phosphoserine aminotransferase: GT3570_03125.
3) O-Phospho-L-serine <=> L-Serine. Reaction R00582. No gene is listed for this step.

## GABA biosynthesis, eukaryotes, putrescine => GABA (module M00135, partly present)
1) Putrescine <=> N-Acetylputrescine. Reaction R01156. No gene is listed for this step.
2) N-Acetylputrescine <=> N4-Acetylaminobutanal. N-Acetylputrescine + H2O + Oxygen <=> N4-Acetylaminobutanal + Ammonia + Hydrogen peroxide (R04025, EC 1.4.3.4). Catalysed by monoamine oxidase: GT3570_01515.
3) N4-Acetylaminobutanal <=> 4-Acetamidobutanoate. N4-Acetylaminobutanal + NAD+ + H2O <=> 4-Acetamidobutanoate + NADH + H+ (R05050, EC 1.2.1.3). Catalysed by aldehyde dehydrogenase (NAD+): GT3570_01010, GT3570_09505.
4) 4-Acetamidobutanoate <=> 4-Aminobutanoate. Reaction R01987. No gene is listed for this step.

## Acylglycerol degradation (module M00098, partly present)
1) Triacylglycerol <=> 1,2-Diacyl-sn-glycerol. Triacylglycerol + H2O <=> 1,2-Diacyl-sn-glycerol + Fatty acid (R02250, EC 3.1.1.3). Catalysed by triacylglycerol lipase: GT3570_09350.
2) 1,2-Diacyl-sn-glycerol <=> 1-Acylglycerol. 1,2-Diacyl-sn-glycerol + H2O <=> 1-Acylglycerol + Fatty acid (R02687, EC 3.1.1.3). Catalysed by triacylglycerol lipase: GT3570_09350.
3) 1-Acylglycerol <=> Glycerol. Reaction R01351. No gene is listed for this step.

## Glycogen degradation, glycogen => glucose-6P (module M00855, partly present)
1) Starch <=> D-Glucose 1-phosphate. Starch + Orthophosphate <=> Amylose + D-Glucose 1-phosphate (R02111, EC 2.4.1.1). Catalysed by glycogen phosphorylase: GT3570_14080; pullulanase: GT3570_13830.
2) D-Glucose 1-phosphate <=> D-Glucose 6-phosphate (R08639, EC 5.4.2.2). Catalysed by phosphoglucomutase: GT3570_02625; phosphomannomutase / phosphoglucomutase: GT3570_01810.

## Guanine ribonucleotide degradation, GMP => Urate (module M00959, partly present)
1) GMP <=> Guanosine. GMP + H2O <=> Guanosine + Orthophosphate (R01227, EC 3.1.3.5). Catalysed by 5'-nucleotidase: GT3570_08425, GT3570_14575.
2) Guanosine <=> Guanine. Guanosine + Orthophosphate <=> Guanine + alpha-D-Ribose 1-phosphate (R02147, EC 2.4.2.1). Catalysed by purine-nucleoside phosphorylase: GT3570_11025; purine-nucleoside phosphorylase: GT3570_07620; purine-nucleoside/S-methyl-5'-thioadenosine phosphorylase / adenosine deaminase: GT3570_05345.
3) Guanine <=> Xanthine. Reaction R01676. No gene is listed for this step.
4) Xanthine <=> Urate. Reaction R02103 or R02107. No gene is listed for this step.

## Further reactions
  3-Hydroxypropionyl-CoA <=> Propenoyl-CoA. 3-Hydroxypropionyl-CoA <=> Propenoyl-CoA + H2O (R03045, EC 4.2.1.17). Catalysed by enoyl-CoA hydratase: GT3570_09515.
  Propenoyl-CoA <=> Propanoyl-CoA. Propanoyl-CoA + NADP+ <=> Propenoyl-CoA + NADPH + H+ (R00919, EC 1.3.1.-). Catalysed by acrylyl-CoA reductase (NADPH): GT3570_06850.
  2-Hydroxymuconate <=> gamma-Oxalocrotonate (R03966, EC 5.3.2.6). Catalysed by 4-oxalocrotonate tautomerase: GT3570_16740.
  2-Hydroxy-5-methyl-cis,cis-muconate <=> 2-Oxo-5-methyl-cis-muconate (R05389, EC 5.3.2.6). Catalysed by 4-oxalocrotonate tautomerase: GT3570_16740.
  3-Oxo-OPC8-CoA <=> OPC6-CoA. OPC6-CoA + Acetyl-CoA <=> CoA + 3-Oxo-OPC8-CoA (R07891, EC 2.3.1.16). Catalysed by acetyl-CoA acyltransferase: GT3570_06255, GT3570_13585, GT3570_14680.
  3-Oxo-OPC6-CoA <=> OPC4-CoA. OPC4-CoA + Acetyl-CoA <=> CoA + 3-Oxo-OPC6-CoA (R07895, EC 2.3.1.16). Catalysed by acetyl-CoA acyltransferase: GT3570_06255, GT3570_13585, GT3570_14680.
  3-Oxo-OPC4-CoA <=> (+)-7-Isojasmonic acid CoA. (+)-7-Isojasmonic acid CoA + Acetyl-CoA <=> CoA + 3-Oxo-OPC4-CoA (R07899, EC 2.3.1.16). Catalysed by acetyl-CoA acyltransferase: GT3570_06255, GT3570_13585, GT3570_14680.
  Pyruvate <=> Oxaloacetate. ATP + Pyruvate + HCO3- <=> ADP + Orthophosphate + Oxaloacetate (R00344, EC 6.4.1.1). Catalysed by pyruvate carboxylase: GT3570_05090.
  (R)-3-Hydroxybutanoyl-CoA <=> Crotonoyl-CoA. (R)-3-Hydroxybutanoyl-CoA <=> Crotonoyl-CoA + H2O (R03027, EC 4.2.1.55). Catalysed by 3-hydroxybutyryl-CoA dehydratase: GT3570_10060, GT3570_13400.
  (2S)-Ethylmalonyl-CoA <=> (2R)-Ethylmalonyl-CoA (R09979, EC 5.1.99.1). Catalysed by methylmalonyl-CoA/ethylmalonyl-CoA epimerase: GT3570_11200.
  2-Oxoglutarate <=> L-Glutamate. L-Glutamate + NADP+ + H2O <=> 2-Oxoglutarate + Ammonia + NADPH + H+ (R00248, EC 1.4.1.13). Catalysed by glutamate synthase (NADPH) large chain: GT3570_06860; glutamate synthase (NADPH) small chain: GT3570_06865.
  D-Erythrose 4-phosphate + Glycerone phosphate <=> Sedoheptulose 1,7-bisphosphate. Sedoheptulose 1,7-bisphosphate <=> Glycerone phosphate + D-Erythrose 4-phosphate (R01829, EC 4.1.2.13). Catalysed by fructose-bisphosphate aldolase, class II: GT3570_08965, GT3570_16630.
  Hydroxypyruvate <=> D-Glycerate. D-Glycerate + NAD+ <=> Hydroxypyruvate + NADH + H+ (R01388, EC 1.1.1.26). Catalysed by glyoxylate reductase: GT3570_14485.
  D-Glycerate <=> 2-Phospho-D-glycerate. D-Glycerate + ATP <=> 2-Phospho-D-glycerate + ADP (R08572, EC 2.7.1.165). Catalysed by glycerate 2-kinase: GT3570_16985.
  Glycolate + Oxygen <=> Glyoxylate + Hydrogen peroxide (R00475, EC 1.1.3.15). Catalysed by glycolate dehydrogenase FAD-linked subunit: GT3570_01970, GT3570_07390; glycolate dehydrogenase FAD-binding subunit: GT3570_07380; glycolate dehydrogenase iron-sulfur subunit: GT3570_01975, GT3570_07385.
  Uridine <=> alpha-D-Ribose 1-phosphate. Uridine + Orthophosphate <=> Uracil + alpha-D-Ribose 1-phosphate (R01876, EC 2.4.2.2). Catalysed by pyrimidine-nucleoside phosphorylase: deoA (GT3570_11020).
  2-Methoxy-6-all-trans-polyprenyl-1,4-benzoquinol <=> 5-Methoxy-2-methyl-3-(all-trans-polyprenyl)benzene-1,4-diol. S-Adenosyl-L-methionine + 2-Methoxy-6-all-trans-polyprenyl-1,4-benzoquinol <=> S-Adenosyl-L-homocysteine + 5-Methoxy-2-methyl-3-(all-trans-polyprenyl)benzene-1,4-diol (R09737, EC 2.1.1.201). Catalysed by demethylmenaquinone methyltransferase / 2-methoxy-6-polyprenyl-1,4-benzoquinol methylase: GT3570_10530.
  Xylitol <=> D-Xylulose. Xylitol + NAD+ <=> D-Xylulose + NADH + H+ (R01896, EC 1.1.1.14). Catalysed by L-iditol 2-dehydrogenase: GT3570_09645.
  D-Xylulose <=> D-Xylulose 5-phosphate. ATP + D-Xylulose <=> ADP + D-Xylulose 5-phosphate (R01639, EC 2.7.1.17). Catalysed by xylulokinase: GT3570_08925.
  L-Formylkynurenine <=> L-Kynurenine. L-Formylkynurenine + H2O <=> Formate + L-Kynurenine (R01959, EC 3.5.1.9). Catalysed by arylformamidase: GT3570_11130.
  (2S,3R)-3-Hydroxybutane-1,2,3-tricarboxylate <=> Succinate. (2S,3R)-3-Hydroxybutane-1,2,3-tricarboxylate <=> Pyruvate + Succinate (R00409, EC 4.1.3.30). Catalysed by isocitrate/methylisocitrate lyase: GT3570_03250.
  Oxaloacetate <=> L-Aspartate. L-Aspartate + 2-Oxoglutarate <=> Oxaloacetate + L-Glutamate (R00355, EC 2.6.1.1). Catalysed by aspartate aminotransferase: GT3570_10330.
  Anthraniloyl-CoA <=> 2-Methylquinolin-4-ol. Anthraniloyl-CoA + 2 Malonyl-CoA <=> 2-Methylquinolin-4-ol + 3 CO2 + 3 CoA (R12049, EC 2.3.1.-). Catalysed by acyl carrier protein: GT3570_05600, GT3570_07100.
  Indoleglycerol phosphate <=> Indole. Indoleglycerol phosphate <=> Indole + D-Glyceraldehyde 3-phosphate (R02340, EC 4.2.1.20). Catalysed by tryptophan synthase alpha chain: GT3570_10470; tryptophan synthase beta chain: GT3570_09950, GT3570_10475.
  Nitric oxide <=> Nitrous oxide. 2 Nitric oxide + 2 Ferrocytochrome c + 2 H+ <=> Nitrous oxide + 2 Ferricytochrome c + H2O (R00294, EC 1.7.2.5). Catalysed by nitric oxide reductase subunit B: GT3570_03660.
  2,3,4,5-Tetrahydrodipicolinate <=> LL-2,6-Diaminoheptanedioate. LL-2,6-Diaminoheptanedioate + 2-Oxoglutarate <=> 2,3,4,5-Tetrahydrodipicolinate + L-Glutamate + H2O (R07613, EC 2.6.1.83). Catalysed by LL-diaminopimelate aminotransferase: GT3570_01855, GT3570_08505.
  Acetate <=> Acetyl-CoA. ATP + Acetate + CoA <=> AMP + Diphosphate + Acetyl-CoA (R00235, EC 6.2.1.1). Catalysed by acetyl-CoA synthetase: GT3570_13525, GT3570_13670, GT3570_13730.
  5,10-Methylenetetrahydrofolate <=> 5-Methyltetrahydrofolate. 5-Methyltetrahydrofolate + NAD+ <=> 5,10-Methylenetetrahydrofolate + NADH + H+ (R07168, EC 1.5.1.54). Catalysed by methionine synthase / methylenetetrahydrofolate reductase (NADH): GT3570_03445.
  2-Oxo-3-hydroxy-4-phosphobutanoate <=> O-Phospho-4-hydroxy-L-threonine. O-Phospho-4-hydroxy-L-threonine + 2-Oxoglutarate <=> 2-Oxo-3-hydroxy-4-phosphobutanoate + L-Glutamate (R05085, EC 2.6.1.52). Catalysed by phosphoserine aminotransferase: GT3570_03125.
  Thiamin monophosphate <=> Thiamine. Thiamin monophosphate + H2O <=> Thiamine + Orthophosphate (R02135, EC 3.1.3.1, 3.1.3.100). Catalysed by alkaline phosphatase: GT3570_13230; ribosome biogenesis GTPase / thiamine phosphate phosphatase: GT3570_05525.
  Thiamine <=> Thiamin diphosphate. ATP + Thiamine <=> AMP + Thiamin diphosphate (R00619, EC 2.7.6.2). Catalysed by thiamine pyrophosphokinase: GT3570_05535.
  UDP-N-acetyl-alpha-D-glucosamine <=> UDP-2-acetamido-2,6-dideoxy-beta-L-arabino-hexos-4-ulose. UDP-N-acetyl-alpha-D-glucosamine <=> UDP-2-acetamido-2,6-dideoxy-beta-L-arabino-hexos-4-ulose + H2O (R09697, EC 4.2.1.115). Catalysed by UDP-N-acetylglucosamine 4,6-dehydratase: GT3570_15280.
  UDP-N-acetyl-alpha-D-glucosamine <=> UDP-2-acetamido-4-dehydro-2,6-dideoxyglucose. UDP-N-acetyl-alpha-D-glucosamine <=> UDP-2-acetamido-4-dehydro-2,6-dideoxyglucose + H2O (R10266, EC 4.2.1.135). Catalysed by UDP-N-acetylglucosamine 4,6-dehydratase: GT3570_16260.
  2-trans,6-trans-Farnesal <=> Farnesoic acid. 2-trans,6-trans-Farnesal + NAD+ + H2O <=> Farnesoic acid + NADH + H+ (R08146, EC 1.2.1.3). Catalysed by aldehyde dehydrogenase (NAD+): GT3570_01010, GT3570_09505.
  L-Threonine <=> 2-Oxobutanoate. L-Threonine <=> 2-Oxobutanoate + Ammonia (R00996, EC 4.3.1.19). Catalysed by threonine dehydratase: GT3570_07670, GT3570_08475.
  7,8-Dihydroneopterin 3'-triphosphate <=> 6-Pyruvoyltetrahydropterin. 7,8-Dihydroneopterin 3'-triphosphate <=> 6-Pyruvoyltetrahydropterin + Triphosphate (R04286, EC 4.2.3.12). Catalysed by 6-pyruvoyltetrahydropterin/6-carboxytetrahydropterin synthase: GT3570_04715, GT3570_07080.
  Ammonia <=> L-Glutamine. ATP + L-Glutamate + Ammonia <=> ADP + Orthophosphate + L-Glutamine (R00253, EC 6.3.1.2). Catalysed by glutamine synthetase: GT3570_06290, GT3570_07880.
  UDP-2,4-bis(acetamido)-2,4,6-trideoxy-beta-L-altropyranose <=> 2,4-Bis(acetamido)-2,4,6-trideoxy-beta-L-altropyranose. UDP-2,4-bis(acetamido)-2,4,6-trideoxy-beta-L-altropyranose + H2O <=> 2,4-Bis(acetamido)-2,4,6-trideoxy-beta-L-altropyranose + UDP (R09834, EC 3.6.1.57). Catalysed by UDP-2,4-diacetamido-2,4,6-trideoxy-beta-L-altropyranose hydrolase: GT3570_15230.
  (2R)-O-Phospho-3-sulfolactate <=> (2R)-3-Sulfolactate. (2R)-O-Phospho-3-sulfolactate + H2O <=> (2R)-3-Sulfolactate + Orthophosphate (R05789, EC 3.1.3.71). Catalysed by 2-phosphosulfolactate phosphatase: GT3570_04870.
  (2R)-3-Sulfolactate <=> 3-Sulfopyruvate. (2R)-3-Sulfolactate + NAD+ <=> 3-Sulfopyruvate + NADH + H+ (R07136, EC 1.1.1.37). Catalysed by malate dehydrogenase: GT3570_13405.
  L-Arginine <=> L-Ornithine + Urea. L-Arginine + H2O <=> L-Ornithine + Urea (R00551, EC 3.5.3.1). Catalysed by arginase: GT3570_00855.
  Propanoyl-CoA <=> Propenoyl-CoA. Electron-transferring flavoprotein + Propanoyl-CoA <=> Reduced electron-transferring flavoprotein + Propenoyl-CoA (R04432, EC 1.3.8.1). Catalysed by butyryl-CoA dehydrogenase: GT3570_16665.
  3-Oxopropanoate <=> Acetyl-CoA. 3-Oxopropanoate + CoA + NAD+ <=> Acetyl-CoA + CO2 + NADH + H+ (R00705, EC 1.2.1.18, 1.2.1.27). Catalysed by malonate-semialdehyde dehydrogenase (acetylating) / methylmalonate-semialdehyde dehydrogenase: GT3570_06835, GT3570_08970, GT3570_09275.
  3-Oxopropanoate <=> Acetyl-CoA. 3-Oxopropanoate + CoA + NADP+ <=> Acetyl-CoA + CO2 + NADPH + H+ (R00706, EC 1.2.1.18). Catalysed by malonate-semialdehyde dehydrogenase (acetylating) / methylmalonate-semialdehyde dehydrogenase: GT3570_06835, GT3570_08970, GT3570_09275.
  O-Phospho-L-homoserine <=> L-Threonine. O-Phospho-L-homoserine + H2O <=> L-Threonine + Orthophosphate (R01466, EC 4.2.3.1). Catalysed by threonine synthase: GT3570_08415, GT3570_14475.
  Ascorbate <=> L-Ascorbate 6-phosphate. Protein N(pi)-phospho-L-histidine + Ascorbate <=> Protein histidine + L-Ascorbate 6-phosphate (R07671, EC 2.7.1.194). Catalysed by ascorbate PTS system EIIA or EIIAB component: GT3570_09925; ascorbate PTS system EIIB component: GT3570_09420, GT3570_09920; ascorbate PTS system EIIC component: GT3570_09415, GT3570_09915.
  Acetoacetate <=> (R)-3-Hydroxybutanoate. (R)-3-Hydroxybutanoate + NAD+ <=> Acetoacetate + NADH + H+ (R01361, EC 1.1.1.30). Catalysed by 3-hydroxybutyrate dehydrogenase: GT3570_09335.
  L-Serine <=> Pyruvate. L-Serine <=> Pyruvate + Ammonia (R00220, EC 4.3.1.17, 4.3.1.19). Catalysed by L-serine dehydratase: GT3570_05560, GT3570_05565; threonine dehydratase: GT3570_07670, GT3570_08475.
  3-Aminopropanal <=> beta-Alanine. 3-Aminopropanal + NAD+ + H2O <=> beta-Alanine + NADH + H+ (R00904, EC 1.2.1.3). Catalysed by aldehyde dehydrogenase (NAD+): GT3570_01010, GT3570_09505.
  8-Amino-7-(carboxyamino)nonanoate <=> Dethiobiotin. 8-Amino-7-(carboxyamino)nonanoate + ATP <=> Dethiobiotin + ADP + Orthophosphate (R12934, EC 6.3.3.3). Catalysed by dethiobiotin synthetase: GT3570_14715.
  Decaprenol phosphate + UDP-N-acetyl-D-glucosamine <=> GlcNAc-pyrophosphoryldecaprenol. UDP-N-acetyl-D-glucosamine + Decaprenol phosphate <=> UMP + GlcNAc-pyrophosphoryldecaprenol (R12075, EC 2.7.8.35). Catalysed by UDP-GlcNAc:undecaprenyl-phosphate/decaprenyl-phosphate GlcNAc-1-phosphate transferase: GT3570_15470.
  1D-myo-Inositol 3-phosphate <=> myo-Inositol. 1D-myo-Inositol 3-phosphate + H2O <=> myo-Inositol + Orthophosphate (R01187, EC 3.1.3.25). Catalysed by myo-inositol-1(or 4)-monophosphatase: GT3570_05040.
  1-Acyl-sn-glycerol 3-phosphate <=> Phosphatidate. Phosphatidate + CoA <=> 1-Acyl-sn-glycerol 3-phosphate + Acyl-CoA (R02241, EC 2.3.1.51). Catalysed by 1-acyl-sn-glycerol-3-phosphate acyltransferase: GT3570_10605.
  [Lipoyl-carrier protein E2]-N6-octanoyl-L-lysine <=> Enzyme N6-(dihydrolipoyl)lysine. [Lipoyl-carrier protein E2]-N6-octanoyl-L-lysine + [Fe-S] cluster scaffold protein carrying a [4Fe-4S]2+ cluster + 2 S-Adenosyl-L-methionine + 2 Reduced [2Fe-2S] ferredoxin + 8 H+ <=> Enzyme N6-(dihydrolipoyl)lysine + [Fe-S] cluster scaffold protein + 2 Hydrogen sulfide + 4 Fe2+ + 2 L-Methionine + 2 5'-Deoxyadenosine + 2 Oxidized [2Fe-2S] ferredoxin (R12423, EC 2.8.1.8). Catalysed by lipoyl synthase: GT3570_14530.
  2,5-Dioxopentanoate <=> 2-Oxoglutarate. 2,5-Dioxopentanoate + NADP+ + H2O <=> 2-Oxoglutarate + NADPH + H+ (R00264, EC 1.2.1.3). Catalysed by aldehyde dehydrogenase (NAD+): GT3570_01010, GT3570_09505.
  alpha-D-Glucose 6-phosphate <=> D-Glucose 1-phosphate. D-Glucose 1-phosphate <=> alpha-D-Glucose 6-phosphate (R00959, EC 5.4.2.2). Catalysed by phosphoglucomutase: GT3570_02625; phosphomannomutase / phosphoglucomutase: GT3570_01810.
  Fe-coproporphyrin III <=> Heme. Fe-coproporphyrin III + 2 S-Adenosyl-L-methionine <=> Heme + 2 CO2 + 2 5'-Deoxyadenosine + 2 L-Methionine (R12002, EC 1.3.98.6). Catalysed by AdoMet-dependent heme synthase: GT3570_03690.
  L-Arogenate <=> L-Phenylalanine. L-Arogenate <=> L-Phenylalanine + H2O + CO2 (R00691, EC 4.2.1.51). Catalysed by prephenate dehydratase: GT3570_12755.
  L-Glutamate 5-semialdehyde <=> L-Glutamate. L-Glutamate 5-semialdehyde + NADP+ + H2O <=> L-Glutamate + NADPH + H+ (R13148, EC 1.2.1.88). Catalysed by 1-pyrroline-5-carboxylate dehydrogenase: GT3570_00955.
  Nitrate <=> Nitrite. Nitrate + Hydroquinone <=> Nitrite + Quinone + H2O (R09497, EC 1.7.5.1). Catalysed by nitrate reductase / nitrite oxidoreductase, alpha subunit: narZ; nitrate reductase / nitrite oxidoreductase, beta subunit: narH; nitrate reductase gamma subunit: GT3570_08720.
  Hexadecanoic acid <=> Palmitoyl-CoA. ATP + Hexadecanoic acid + CoA <=> AMP + Palmitoyl-CoA + Diphosphate (R01280, EC 6.2.1.3). Catalysed by long-chain-fatty-acid---CoA ligase: GT3570_03210, GT3570_04855, GT3570_07105, GT3570_10140, GT3570_13180, GT3570_13610.
  Ubiquinone + NADH + H+ => Ubiquinol + NAD+. Ubiquinone + NADH + H+ + 4 H+ <=> Ubiquinol + NAD+ + 4 H+ (R11945, EC 7.1.1.2). Catalysed by NADH-quinone oxidoreductase subunit A: GT3570_16475; NADH-quinone oxidoreductase subunit B: GT3570_16470; NADH-quinone oxidoreductase subunit C: GT3570_16465; NADH-quinone oxidoreductase subunit D: GT3570_16460; NADH-quinone oxidoreductase subunit H: GT3570_16455; NADH-quinone oxidoreductase subunit I: GT3570_16450; NADH-quinone oxidoreductase subunit J: GT3570_16445; NADH-quinone oxidoreductase subunit K: GT3570_16440; NADH-quinone oxidoreductase subunit L: GT3570_16435; NADH-quinone oxidoreductase subunit M: GT3570_16430; NADH-quinone oxidoreductase subunit N: GT3570_16425.
  D-Ribose 5-phosphate <=> 5-Phospho-alpha-D-ribose 1-diphosphate. ATP + D-Ribose 5-phosphate <=> AMP + 5-Phospho-alpha-D-ribose 1-diphosphate (R01049, EC 2.7.6.1). Catalysed by ribose-phosphate pyrophosphokinase: GT3570_00215.
